AGORA2 Streptococcus agalactiae GB00614: Cholesterol metabolism
Organism: Streptococcus agalactiae GB00614
4 reactions and 3 genes.

reaction | equation | compartment | EC | gene rule | PMID
DMATT: Dimethylallyltranstransferase | Dimethylallyl diphosphate + Isopentenyl diphosphate -> Geranyl diphosphate + Diphosphate | cytosol | 2.5.1.1 | unknown gene and SAG0333_RS120260 and unknown genes | -
GRTT: Geranyltranstransferase | Geranyl diphosphate + Isopentenyl diphosphate -> Farnesyl diphosphate + Diphosphate | cytosol | 2.5.1.10 | (SAG0333_RS120260 and unknown genes or SAG0333_RS120260 | -
FRTT: Farnesyltranstransferase | Farnesyl diphosphate + Isopentenyl diphosphate -> 2-trans,6-trans,10-trans-geranylgeranyl diphosphate(3-) + Diphosphate | cytosol | 2.5.1.29 | SAG0333_RS112850 | -
FT: Farnesyltranstransferase (Trans, Trans, Cis-Geranylgeranyl Diphosphate-Generating) | Farnesyl diphosphate + Isopentenyl diphosphate -> Diphosphate + trans,trans,cis-Geranylgeranyl diphosphate | cytosol | 2.5.1.- | SAG0333_RS119215 | -